Propanoate metabolism in Fusobacterium necrophorum subsp. funduliforme
Subsystem of 143387.63 (emmamglass/ProbioticsAndWomensHealth), a genome-scale metabolic model of Fusobacterium necrophorum subsp. funduliforme. It holds 7 reactions and 13 genes.
The model file names no subsystems; reactions are grouped by the subsystem or pathway that their identifiers have in BiGG, VMH, KEGG or MetaCyc, so a group may be only a fragment of its pathway.
Gene identifiers with a prefix, such as cbn:CbC4_1682, appear to be sequence matches in KEGG and can belong to other species.

reaction | equation | compartment | EC | gene rule | PMID
Lactoyl-CoA hydro-lyase | Lactoyl-CoA <=> Acrylyl-CoA + H2O | cytosol | 4.2.1.54 | cbn:CbC4_1682 or fnf:BSQ88_08500 or meg:DKB62_04095 or fnf:BSQ88_08505 | -
Lactoyl-Coa:Propanoate Coa-Transferase | Lactoyl-CoA + Propionate <=> L-Lactate + Propionyl-CoA | cytosol | 2.8.3.-, 2.8.3.1 | fnf:BSQ88_08525 or fnf:BSQ88_06315 or cbt:CLH_1815 | -
PTAALT-RXN | Propionyl-CoA + Phosphate <=> Propionyl phosphate + CoA | cytosol | 2.3.1.-, 2.3.1.222, 2.3.1.8 | fnf:BSQ88_08040 | -
ATP:propanoate phosphotransferase | ATP + Propionate <=> ADP + Propionyl phosphate | cytosol | 2.7.2.1, 2.7.2.15 | fnf:BSQ88_08035 | -
2-Oxobutanoate formate lyase | CoA + 2-Oxobutyrate <=> Formate + Propionyl-CoA | cytosol | 2.3.1.-, 2.3.1.54 | fnf:BSQ88_03495 | -
Acetoacetyl-CoA:acetate CoA-transferase | Acetate + Acetoacetyl-CoA <=> Acetyl-CoA + Acetoacetate | cytosol | 2.8.3.-, 2.8.3.8 | fnf:BSQ88_01640 or fnf:BSQ88_01645 | -
2-Hydroxybutyrate:NAD+ oxidoreductase | 2-Hydroxybutyrate + NAD <=> NADH + H+ + 2-Oxobutyrate | cytosol | 1.1.1.27 | fnf:BSQ88_00815 | -

Genes: fnf:BSQ88_08040, cbn:CbC4_1682, fnf:BSQ88_08500, meg:DKB62_04095, fnf:BSQ88_08505, fnf:BSQ88_08525, fnf:BSQ88_06315, cbt:CLH_1815, fnf:BSQ88_03495, fnf:BSQ88_01640, fnf:BSQ88_01645, fnf:BSQ88_08035, fnf:BSQ88_00815